Sulfur metabolism in Clostridium botulinum A str ATCC 19397
Subsystem of AGORA2 Clostridium botulinum A str ATCC 19397, a genome-scale metabolic model of Clostridium botulinum A str ATCC 19397, version 2.01. It holds 3 reactions and 10 genes.

- H+ + NADPH + Oxidized thioredoxin ⇌ NADP+ + Reduced thioredoxin in the cytosol. Thioredoxin reductase (EC 1.8.1.9), encoded by g.1488.peg.2361 or g.1488.peg.335 or g.1488.peg.945.
- 2 Reduced glutathione + thiosulfate(2-) ⇌ Oxidized glutathione + Hydrogen sulfide + Sulfite in the cytosol. Thiosulfate thiol sulfurtransferase, encoded by g.1488.peg.2438 or g.1488.peg.2991 or g.1488.peg.360 or g.1488.peg.1745.
- 5 H+ + 3 NADPH + Sulfite → 3 H2O + Hydrogen sulfide + 3 NADP+ in the cytosol. sulfite reductase (NADPH2) (EC 1.8.1.2), encoded by 441770.4.peg.911 and 441770.4.peg.912 and 441770.4.peg.913.

Genes: 441770.4.peg.911, 441770.4.peg.912, 441770.4.peg.913, g.1488.peg.2361, g.1488.peg.335, g.1488.peg.945, g.1488.peg.2438, g.1488.peg.2991, g.1488.peg.360, g.1488.peg.1745